One subsystem of Lactobacillus paracasei subsp. paracasei Lpp122 (Tjmoutinho/Lactobacillus), a genome-scale metabolic model of Lacticaseibacillus paracasei subsp. paracasei Lpp122: 17 reactions and 23 genes.
The model file names no subsystems; reactions are grouped by the subsystem or pathway that their identifiers have in BiGG, VMH, KEGG or MetaCyc, so a group may be only a fragment of its pathway.

- D-Galactonate => H2O + 2-Dehydro-3-deoxy-D-galactonate in the cytosol. D-Galactonate hydro-lyase (EC 4.2.1.6), encoded by 1256218_._3_._peg_._376 or 1256218_._3_._peg_._376.
- UDP-glucose <=> UDP-galactose in the cytosol. UDPglucose 4-epimerase (EC 5.1.3.2), encoded by 1256218_._3_._peg_._1606 or 1256218_._3_._peg_._731.
- UDP-galactose <=> UDP-D-galacto-1,4-furanose in the cytosol. UDP-D-galactopyranose furanomutase (EC 5.4.99.9), encoded by 1256218_._3_._peg_._2697.
- UTP + D-Galactose 1-phosphate <=> PPi + UDP-galactose in the cytosol. UTP:alpha-D-galactose-1-phosphate uridylyltransferase (EC 2.7.7.10), encoded by 1256218_._3_._peg_._732.
- H2O + Stachyose => Galactose + Melitose in the cytosol. a-galactosidase (stachyose) (EC 3.2.1.22), encoded by 1256218_._3_._peg_._1756 or 1256218_._3_._peg_._911.
- H2O + Melibiose <=> D-Glucose + Galactose in the cytosol. melibiose galactohydrolase (EC 3.2.1.22), encoded by 1256218_._3_._peg_._1756 or 1256218_._3_._peg_._911.
- ATP + Galactose <=> ADP + H+ + D-Galactose 1-phosphate in the cytosol. ATP:D-galactose 1-phosphotransferase (EC 2.7.1.6), encoded by 1256218_._3_._peg_._730.
- H2O + Melitose => Sucrose + Galactose in the cytosol. Raffinose galactohydrolase (EC 3.2.1.22), encoded by 1256218_._3_._peg_._1756 or 1256218_._3_._peg_._911.
- H2O + Sucrose => D-Glucose + D-Fructose in the cytosol. sucrose glucohydrolase (EC 3.2.1.10, 3.2.1.20, 3.2.1.48), encoded by (1256218_._3_._peg_._1375 or 1256218_._3_._peg_._1521 or 1256218_._3_._peg_._2194) or 1256218_._3_._peg_._2181 or 1256218_._3_._peg_._1318.
- H2O + Lactose-6-phosphate => beta-D-Glucose + 6-Phospho-D-galactose in the cytosol. Lactose 6-phosphate 6-phosphogalactohydrolase (EC 3.2.1.85), encoded by 1256218_._3_._peg_._728.
- 6-Phospho-D-galactose <=> D-Tagatose 6-phosphate in the cytosol. D-Galactose 6-phosphate ketol-isomerase (EC 5.3.1.26), encoded by 1256218_._3_._peg_._745 or 1256218_._3_._peg_._744.
- UTP + D-Tagatose 6-phosphate <=> UDP + H+ + D-Tagatose 1,6-biphosphate in the cytosol. UTP:D-Tagatose 6-phosphate 1-phosphotransferase (EC 2.7.1.11), encoded by 1256218_._3_._peg_._1080.
- CTP + D-Tagatose 6-phosphate <=> H+ + CDP + D-Tagatose 1,6-biphosphate in the cytosol. CTP:D-Tagatose 6-phosphate 1-phosphotransferase (EC 2.7.1.11), encoded by 1256218_._3_._peg_._1080.
- ATP + D-Tagatose 6-phosphate <=> ADP + H+ + D-Tagatose 1,6-biphosphate in the cytosol. ATP:D-tagatose-6-phosphate 1-phosphotransferase (EC 2.7.1.11, 2.7.1.144, 2.7.1.56), encoded by ((1256218_._3_._peg_._383 or 1256218_._3_._peg_._742) and 1256218_._3_._peg_._338) or 1256218_._3_._peg_._324 or 1256218_._3_._peg_._1080 or 1256218_._3_._peg_._730.
- ITP + D-Tagatose 6-phosphate <=> H+ + IDP + D-Tagatose 1,6-biphosphate in the cytosol. ITP:D-Tagatose 6-phosphate 1-phosphotransferase (EC 2.7.1.11), encoded by 1256218_._3_._peg_._1080.
- D-Tagatose 1,6-biphosphate <=> Glycerone-phosphate + Glyceraldehyde3-phosphate in the cytosol. D-tagatose 1,6-bisphosphate D-glyceraldehyde-3-phosphate-lyase (glycerone-phosphate-forming) (EC 4.1.2.40), encoded by 1256218_._3_._peg_._440 or 1256218_._3_._peg_._743.
- H2O + Manninotriose => Galactose + Melibiose in the cytosol. rxn03838 (EC 3.2.1.22), encoded by 1256218_._3_._peg_._1756 or 1256218_._3_._peg_._911.

Genes: 1256218_._3_._peg_._1080, 1256218_._3_._peg_._383, 1256218_._3_._peg_._742, 1256218_._3_._peg_._338, 1256218_._3_._peg_._324, 1256218_._3_._peg_._730, 1256218_._3_._peg_._376, 1256218_._3_._peg_._1606, 1256218_._3_._peg_._731, 1256218_._3_._peg_._440, 1256218_._3_._peg_._743, 1256218_._3_._peg_._1375, 1256218_._3_._peg_._1521, 1256218_._3_._peg_._2194, 1256218_._3_._peg_._2181, 1256218_._3_._peg_._1318, 1256218_._3_._peg_._2697, 1256218_._3_._peg_._745, 1256218_._3_._peg_._744, 1256218_._3_._peg_._1756, 1256218_._3_._peg_._911, 1256218_._3_._peg_._732, 1256218_._3_._peg_._728

Subsystem: Galactose metabolism